Lysine degradation in Chlamydia trachomatis D/SotonD5
Subsystem of Path2Models BMID000000142484, a genome-scale metabolic model of Chlamydia trachomatis D/SotonD5. It holds 2 reactions and 3 genes.
The model assigns no subsystems; reactions are grouped by the KEGG pathway of their KEGG reaction, so a group may be only a fragment of its pathway. Arrows are two-way because the pipeline did not curate directions.

reaction | equation | compartment | EC | gene rule | PMID
2-Oxoadipate:lipoamde 2-oxidoreductase(decarboxylating and acceptor-succinylating) | 2 H(+) + 2-oxoadipate(2-) + Enzyme N6-(lipoyl)lysine <-> CO(2) + [Dihydrolipoyllysine-residue succinyltransferase] S-glutaryldihydrolipoyllysine | intracellular | 1.2.4.2 | SOTOND5_00056 | -
Glutaryl-CoA:dihydrolipoamide S-succinyltransferase | dihydrolipoylprotein + glutaryl-CoA(5-) <-> CoA + [Dihydrolipoyllysine-residue succinyltransferase] S-glutaryldihydrolipoyllysine | intracellular | 2.3.1.61 | SOTOND5_00057 or SOTOND5_00419 | -

Genes: SOTOND5_00056, SOTOND5_00057, SOTOND5_00419